# Teichoic acid biosynthesis - Mycobacterium sp. EPa45
KEGG pathway mye00552
Organism: Mycobacterium sp. EPa45 (Prokaryotes > Bacteria > Actinomycetota > Mycobacterium)
The steps and any description are KEGG's general ones. This genome's genes are matched to them by orthology.
Class: Metabolism > Glycan biosynthesis and metabolism

[Reactions]
- di-trans,poly-cis-Undecaprenyl diphosphate => di-trans,poly-cis-Undecaprenyl phosphate. di-trans,poly-cis-Undecaprenyl diphosphate + H2O <=> di-trans,poly-cis-Undecaprenyl phosphate + Orthophosphate (R05627, EC 3.6.1.27). Catalysed by undecaprenyl-diphosphatase: AB431_18430.
- UDP-N-acetyl-D-glucosamine + di-trans,poly-cis-Undecaprenyl phosphate => N-Acetyl-alpha-D-glucosaminyl-diphospho-ditrans,octacis-undecaprenol. UDP-N-acetyl-D-glucosamine + di-trans,poly-cis-Undecaprenyl phosphate <=> N-Acetyl-alpha-D-glucosaminyl-diphospho-ditrans,octacis-undecaprenol + UMP (R12859, EC 2.7.8.33). Catalysed by UDP-GlcNAc:undecaprenyl-phosphate/decaprenyl-phosphate GlcNAc-1-phosphate transferase: AB431_22240.
- N-Acetyl-alpha-D-glucosaminyl-diphospho-ditrans,octacis-undecaprenol + UDP-N-acetyl-D-mannosamine => N-Acetyl-beta-D-mannosaminyl-(1->4)-N-acetyl-alpha-D-glucosaminyl-diphospho-ditrans,octacis-undecaprenol. UDP-N-acetyl-D-mannosamine + N-Acetyl-alpha-D-glucosaminyl-diphospho-ditrans,octacis-undecaprenol <=> N-Acetyl-beta-D-mannosaminyl-(1->4)-N-acetyl-alpha-D-glucosaminyl-diphospho-ditrans,octacis-undecaprenol + UDP (R06129, EC 2.4.1.187). Catalysed by N-acetylglucosaminyldiphosphoundecaprenol N-acetyl-beta-D-mannosaminyltransferase: AB431_05205.
